One subsystem of AGORA2 Salmonella enterica subsp enterica serovar Enteritidis str CDC 2010K 1810, a genome-scale metabolic model of Salmonella enterica subsp enterica serovar Enteritidis str CDC 2010K 1810, version 2.01: 5 reactions and 6 genes.

reaction | equation | compartment | EC | gene rule | PMID
Carnityl-CoA dehydratse | L-Carnitinyl-CoA ⇌ crotonobetainyl-CoA + H2O | cytosol | 4.2.1.149 | SEEE1810_RS26930 | -
2,3-dihydroxybenzoate adenylate synthase | 2,3-Dihydroxybenzoate + ATP + H+ → (2,3-Dihydroxybenzoyl)adenylate + Diphosphate | cytosol | 2.7.7.58 | SEEE1810_RS33015 | -
NADPH protein-disulfide oxidoreductase | NADP+ + Protein dithiol ⇌ H+ + NADPH + Protein disulfide | cytosol | - | SEEE1810_RS39150 | -
Tricarballylate oxidase | Ubiquinone-8 + Tricarballylate → cis-Aconitate + Ubiquinol-8 | cytosol | - | SEEE1810_RS24440 and SEEE1810_RS24445 | -
Peptide-methionine thioredoxin-disulfide S-oxidoreductase | H2O + Peptide-L-methionine + Oxidized thioredoxin ⇌ Peptide-L-methionine (R)-S-oxide + Reduced thioredoxin | cytosol | - | SEEE1810_RS30610 | -

Subsystem: Others